One subsystem of Path2Models BMID000000141267, a genome-scale metabolic model of Hydrogenobacter thermophilus (strain DSM 6534 / IAM 12695 / TK-6): 25 reactions and 30 genes.
The model assigns no subsystems; reactions are grouped by the KEGG pathway of their KEGG reaction, so a group may be only a fragment of its pathway. Arrows are two-way because the pipeline did not curate directions.

1. protoheme IX farnesyltransferase, EC 2.5.1.-
   H2O + heme b + Farnesyl diphosphate <=> diphosphate(3-) + ferroheme o  (intracellular)
   Genes: HTH_0697 or MetaCyc_GC72_1439_MONOMER

2. R07412
   ferroheme o <=> heme a  (intracellular)
   Genes: HTH_0696

3. L-glutamate:tRNA(Glu) ligase (AMP-forming), EC 6.1.1.17, 6.1.1.24
   ATP + L-glutamate + tRNA(Glu) <=> diphosphate(3-) + AMP + L-glutamyl-tRNA(Glu)  (intracellular)
   Genes: HTH_0598

4. L-glutamate-semialdehyde: NADP+ oxidoreductase(L-glutamyl-tRNA(Glu)-forming), EC 1.2.1.70
   H(+) + NADPH + L-glutamyl-tRNA(Glu) <=> (S)-4-amino-5-oxopentanoic acid zwitterion + NADP(+) + tRNA(Glu)  (intracellular)
   Genes: HTH_0328 or MetaCyc_GC72_1598_MONOMER

5. (S)-4-Amino-5-oxopentanoate 4,5-aminomutase, EC 5.4.3.8
   5-aminolevulinate <=> (S)-4-amino-5-oxopentanoic acid zwitterion  (intracellular)
   Genes: HTH_0999 or HTH_1346 or MetaCyc_GC72_816_MONOMER

6. magnesium-protoporphyrin-IX 13-monomethyl ester,NADPH:oxygen oxidoreductase (hydroxylating), EC 1.14.13.81
   H2O + NADP(+) + 131-hydroxy-magnesium-protoporphyrin IX 13-monomethyl ester <=> H(+) + dioxygen + NADPH + magnesium-protoporphyrin IX 13-monomethyl ester  (intracellular)

7. S-adenosyl-L-methionine:magnesium-protoporphyrin-IX O-methyltransferase, EC 2.1.1.11
   S-adenosyl-L-homocysteine + magnesium-protoporphyrin IX 13-monomethyl ester <=> S-adenosyl-L-methionine + Mg-protoporphyrin  (intracellular)

8. coproporphyrinogen-III:S-adenosyl-L-methionine oxidoreductase(decarboxylating), EC 1.3.99.22
   2 CO(2) + 2 5'-deoxyadenosine + protoporphyrinogen(2-) + 2 L-methionine zwitterion <=> 2 S-adenosyl-L-methionine + coproporphyrinogen III(4-)  (intracellular)
   Genes: HTH_1261 or HTH_1285 or MetaCyc_GC72_1607_MONOMER or MetaCyc_GC72_1608_MONOMER

9. S-adenosyl-L-methionine:uroporphyrin-III C-methyltransferase, EC 2.1.1.107
   H(+) + 2 S-adenosyl-L-homocysteine + dihydrosirohydrochlorin <=> 2 S-adenosyl-L-methionine + uroporphyrinogen III(8-)  (intracellular)
   Genes: HTH_0145 or HTH_0446 or HTH_1108

10. Uroporphyrinogen-III carboxy-lyase, EC 4.1.1.37
   4 H(+) + uroporphyrinogen III(8-) <=> 4 CO(2) + coproporphyrinogen III(4-)  (intracellular)
   Genes: HTH_0774 or MetaCyc_GC72_1603_MONOMER

11. Uroporphyrinogen I carboxy-lyase, EC 4.1.1.37
   4 H(+) + uroporphyrinogen I <=> 4 CO(2) + coproporphyrinogen I  (intracellular)
   Genes: HTH_0774

12. Coproporphyrinogen:oxygen oxidoreductase(decarboxylating), EC 1.3.3.3
   2 H(+) + dioxygen + coproporphyrinogen III(4-) <=> 2 CO(2) + 2 H2O + protoporphyrinogen(2-)  (intracellular)
   Genes: HTH_1261 or HTH_1285

13. protoporphyrinogen-IX:oxygen oxidoreductase, EC 1.3.3.4
   3 hydrogen peroxide + Protoporphyrin <=> protoporphyrinogen(2-) + 3 dioxygen  (intracellular)
   Genes: HTH_1565 or MetaCyc_GC72_1604_MONOMER

14. magnesium-protoporphyrin-IX 13-monomethyl ester,NADPH:oxygen oxidoreductase (hydroxylating), EC 1.14.13.81
   2 H2O + NADP(+) + 131-oxo-magnesium-protoporphyrin IX 13-monomethyl ester <=> H(+) + dioxygen + NADPH + 131-hydroxy-magnesium-protoporphyrin IX 13-monomethyl ester  (intracellular)

15. magnesium-protoporphyrin-IX 13-monomethyl ester,NADPH:oxygen oxidoreductase (hydroxylating), EC 1.14.13.81
   2 H2O + NADP(+) + divinyl protochlorophyllide a <=> H(+) + dioxygen + NADPH + 131-oxo-magnesium-protoporphyrin IX 13-monomethyl ester  (intracellular)

16. protoporphyrinogen IX:menaquinone oxidoreductase, EC 1.3.5.3
   Protoporphyrin + 3 Menaquinol <=> protoporphyrinogen(2-) + 3 Menaquinone  (intracellular)
   Genes: HTH_1565

17. Hydroxymethylbilane hydro-lyase(cyclizing), EC 4.2.1.75
   H2O + uroporphyrinogen III(8-) <=> preuroporphyrinogen(8-)  (intracellular)
   Genes: HTH_1109 or HTH_1842

18. porphobilinogen:(4-[2-carboxyethyl]-3-[carboxymethyl]pyrrol-2-yl)methyltransferase (hydrolysing), EC 2.5.1.61, 4.2.1.24, 4.3.1.8
   H2O + 4 porphobilinogen(1-) <=> 4 NH4(+) + preuroporphyrinogen(8-)  (intracellular)
   Genes: HTH_1266

19. Magnesium-protoporphyrin IX chelatase, EC 6.6.1.1
   H2O + ATP + Mg(2+) + Protoporphyrin <=> 3 H(+) + ADP + phosphate + Mg-protoporphyrin  (intracellular)
   Genes: MetaCyc_GC72_1258_MONOMER

20. Chlorophyllide-a:NADP+ 7,8-oxidoreductase, EC 1.3.1.33
   H(+) + NADPH + monovinyl protochlorophyllide a <=> NADP(+) + chlorophyllide a  (intracellular)

21. chlorophyllide-a:NADP+ oxidoreductase, EC 1.3.1.33, 1.3.1.75
   H(+) + NADPH + divinyl protochlorophyllide a <=> NADP(+) + monovinyl protochlorophyllide a  (intracellular)

22. protoheme ferro-lyase (protoporphyrin-forming), EC 4.99.1.1
   2 H(+) + heme b <=> Fe(2+) + Protoporphyrin  (intracellular)
   Genes: HTH_0338 or MetaCyc_GC72_1605_MONOMER

23. S-Adenosyl-L-methionine:uroporphyrin-III C-methyltransferase, EC 4.99.1.4
   H(+) + 2 H(+) + siroheme <=> Fe(2+) + sirohydrochlorin  (intracellular)
   Genes: HTH_0950 or MetaCyc_GC72_1446_MONOMER

24. S-Adenosyl-L-methionine:uroporphyrin-III C-methyltransferase, EC 1.3.1.76, 2.1.1.107
   H(+) + NADH(2-) + sirohydrochlorin <=> NAD(+) + dihydrosirohydrochlorin  (intracellular)
   Genes: HTH_0950

25. 5-aminolevulinate hydro-lyase (adding 5-aminolevulinate and cyclizing; porphobilinogen-forming), EC 4.2.1.24
   H(+) + 2 H2O + porphobilinogen(1-) <=> 2 5-aminolevulinate  (intracellular)
   Genes: HTH_0483 or MetaCyc_GC72_1599_MONOMER

Genes: HTH_1261, HTH_1285, MetaCyc_GC72_1607_MONOMER, MetaCyc_GC72_1608_MONOMER, HTH_0697, MetaCyc_GC72_1439_MONOMER, HTH_0338, MetaCyc_GC72_1605_MONOMER, HTH_1565, MetaCyc_GC72_1604_MONOMER, HTH_0774, MetaCyc_GC72_1603_MONOMER, HTH_1109, HTH_1842, HTH_0145, HTH_0446, HTH_1108, HTH_1266, HTH_0483, MetaCyc_GC72_1599_MONOMER, HTH_0999, HTH_1346, MetaCyc_GC72_816_MONOMER, HTH_0328, MetaCyc_GC72_1598_MONOMER, HTH_0950, MetaCyc_GC72_1446_MONOMER, HTH_0696, HTH_0598, MetaCyc_GC72_1258_MONOMER

Subsystem: Porphyrin and chlorophyll metabolism